A KEGG organism pathway
Organism: Pseudomonas psychrophila (Prokaryotes > Bacteria > other Gammaproteobacteria > Pseudomonas)
Projected from a reference pathway through KEGG orthologs, so not all of it need apply to this organism.

## Reaction sequence 1
(1) Sulfate => Adenylyl sulfate. ATP + Sulfate <=> Diphosphate + Adenylyl sulfate (R00529, EC 2.7.7.4). Catalysed by bifunctional enzyme CysN/CysC: cysN (G5J76_22560); sulfate adenylyltransferase subunit 2: cysD (G5J76_22565).
(2) Adenylyl sulfate => 3'-Phosphoadenylyl sulfate. ATP + Adenylyl sulfate <=> ADP + 3'-Phosphoadenylyl sulfate (R00509, EC 2.7.1.25). Catalysed by bifunctional enzyme CysN/CysC: cysN.
(3) 3'-Phosphoadenylyl sulfate => Sulfite. Thioredoxin + 3'-Phosphoadenylyl sulfate <=> Thioredoxin disulfide + Sulfite + Adenosine 3',5'-bisphosphate (R02021, EC 1.8.4.8). Catalysed by phosphoadenosine phosphosulfate reductase: G5J76_08855.
(4) Sulfite => Hydrogen sulfide. Hydrogen sulfide + 3 NADP+ + 3 H2O <=> Sulfite + 3 NADPH + 3 H+ (R00858, EC 1.8.1.2). Catalysed by sulfite reductase (NADPH) flavoprotein alpha-component: G5J76_06650; sulfite reductase (NADPH) hemoprotein beta-component: G5J76_14030.

## Further reactions
- Thiosulfate => Tetrathionate. 2 Thiosulfate + 2 Ferricytochrome c <=> Tetrathionate + 2 Ferrocytochrome c (R00029, EC 1.8.2.2). Catalysed by thiosulfate dehydrogenase: G5J76_15630, G5J76_16945.
- Hydrogen sulfide => L-Cysteine. O-Acetyl-L-serine + Hydrogen sulfide <=> L-Cysteine + Acetate (R00897, EC 2.5.1.47). Catalysed by cysteine synthase: cysK (G5J76_19350).

The pathway described above: Sulfur cycle - Pseudomonas psychrophila
KEGG pathway ppsh01320
Class: Pathway map

Sulfur is one of the six most common chemical elements CHNOPS that constitute living organisms. This map shows a biogeochemical cycle of sulfur compounds and how different microorganisms are responsible for chemical transformations under different environments including atmospheric, hydrospheric and lithospheric environments. Details of chemical reactions and responsible enzymes are shown in map00920 for Sulfur metabolism. Here chemical transformations are represented by KEGG modules, including sulfur reduction from elemental sulfur to hydrogen sulfide by sulfur-reducing bacteria and archaea, sulfide oxidation from hydrogen sulfide to elemental sulfur by sulfur-oxidizing phototrophs, sulfur oxidataion from thiosulfate to sulfate by sulfur-oxidizing chemotrophs, dissimilatory sulfate reduction by sulfate-reducing bacteria and archaea, and assimilatory sulfate reduction by both prokaryotes and eukaryotes excluding animals.

## Modules complete in this genome
- Cysteine biosynthesis, serine => cysteine (M00021)
- Assimilatory sulfate reduction, sulfate => H2S (M00176)
